Phosphatidylcholine Biosynthesis PC(14:0/18:3(6Z,9Z,12Z)) (SMP0069988, PW071004)

Organism: Mus musculus
Category: Metabolite Pathway / Metabolic
Propagated by homology from PW015095

Summary
Phosphatidylcholines (PC) are a class of phospholipids that incorporate a phosphocholine headgroup into a diacylglycerol backbone. They are the most abundant phospholipid in eukaryotic cell membranes and has both structural and signalling roles. In eukaryotes, there exist two phosphatidylcholine biosynthesis pathways: the Kennedy pathway and the methylation pathway. The Kennedy pathway begins with the direct phosphorylation of free choline into phosphocholine followed by conversion into CDP-choline and subsequently phosphatidylcholine. It is the major synthesis route in animals. The methylation pathway involves the 3 successive methylations of phosphatidylethanolamine to form phosphatidylcholine. The first reaction of the Kennedy pathway involves the cytosol-localized enzyme choline/ethanolamine kinase catalyzing the conversion of choline into phosphocholine. Second, choline-phosphate cytidylyltransferase, localized to the endoplasmic reticulum membrane, catalyzes the conversion of phosphocholine to CDP-choline. Last, choline/ethanolaminephosphotransferase catalyzes phosphatidylcholine biosynthesis from CDP-choline. It requires either magnesium or manganese ions as cofactors. A parallel Kennedy pathway forms phosphatidylethanolamine from ethanolamine - the only difference being a different enzyme, ethanolamine-phosphate cytidylyltransferase, catalyzing the second step. Phosphatidylethanolamine is also synthesized from phosphatidylserine in the mitochondrial membrane by phosphatidylserine decarboxylase. Phosphatidylethanolamine funnels into the methylation pathway in which phosphatidylethanolamine N-methyltransferase (PEMT) then catalyzes three sequential N-methylation steps to convert phosphatidylethanolamine to phosphatidylcholine. PEMT uses S-adenosyl-L-methionine as a methyl donor.

Reactions and transport
1. PS(14:0/18:3(6Z,9Z,12Z)) => Carbon dioxide + PE(14:0/18:3(6Z,9Z,12Z)); catalyst: Phosphatidylserine decarboxylase proenzyme, mitochondrial (Pisd)
2. Transport: PE(14:0/18:3(6Z,9Z,12Z)) [Endoplasmic Reticulum Membrane] => PE(14:0/18:3(6Z,9Z,12Z)) [Mitochondrial membrane]
3. Transport: PE(14:0/18:3(6Z,9Z,12Z)) [Mitochondrial Inner Membrane] => PE(14:0/18:3(6Z,9Z,12Z)) [Mitochondrial membrane]
4. S-Adenosylmethionine + PE(14:0/18:3(6Z,9Z,12Z)) => S-Adenosylhomocysteine + PE-NMe(14:0/18:3(6Z,9Z,12Z)); catalyst: Phosphatidylethanolamine N-methyltransferase (Pemt)
5. PE-NMe(14:0/18:3(6Z,9Z,12Z)) + S-Adenosylmethionine => S-Adenosylhomocysteine + PE-NMe2(14:0/18:3(6Z,9Z,12Z)); catalyst: Phosphatidylethanolamine N-methyltransferase (Pemt); EC 2.1.1.71
6. PE-NMe2(14:0/18:3(6Z,9Z,12Z)) + S-Adenosylmethionine => S-Adenosylhomocysteine + PC(14:0/18:3(6Z,9Z,12Z)); catalyst: Phosphatidylethanolamine N-methyltransferase (Pemt); EC 2.1.1.71
7. Transport: PC(14:0/18:3(6Z,9Z,12Z)) [Endoplasmic Reticulum Membrane] => PC(14:0/18:3(6Z,9Z,12Z)) [Mitochondrial membrane]
8. Ethanolamine + Adenosine triphosphate => Adenosine diphosphate + Hydrogen Ion + O-Phosphoethanolamine; catalyst: Choline kinase alpha (Chka); EC 2.7.1.82
9. Cytidine triphosphate + O-Phosphoethanolamine => CDP-Ethanolamine + Pyrophosphate; catalyst: Ethanolamine-phosphate cytidylyltransferase (Pcyt2); EC 2.7.7.14
10. DG(14:0/18:3(6Z,9Z,12Z)/0:0) + CDP-Ethanolamine => Cytidine monophosphate + PE(14:0/18:3(6Z,9Z,12Z)); catalyst: Choline/ethanolaminephosphotransferase 1 (Cept1)
11. Choline + Adenosine triphosphate => Adenosine diphosphate + Phosphorylcholine; catalyst: Choline kinase alpha (Chka)
12. Cytidine triphosphate + Phosphorylcholine => CDP-Choline + Pyrophosphate; catalyst: Choline-phosphate cytidylyltransferase A (Pcyt1a); EC 2.7.7.15
13. DG(14:0/18:3(6Z,9Z,12Z)/0:0) + CDP-Choline => Cytidine monophosphate + Hydrogen Ion + PC(14:0/18:3(6Z,9Z,12Z)); catalyst: Choline/ethanolaminephosphotransferase 1 (Cept1)

Proteins
Choline-phosphate cytidylyltransferase A (Pcyt1a, P49586); Ethanolamine-phosphate cytidylyltransferase (Pcyt2, Q922E4); Choline kinase alpha (Chka, O54804); Choline/ethanolaminephosphotransferase 1 (Cept1, Q8BGS7); Phosphatidylethanolamine N-methyltransferase (Pemt, Q61907); Phosphatidylserine decarboxylase proenzyme, mitochondrial (Pisd, Q8BSF4)

Metabolites
Adenosine diphosphate; Adenosine triphosphate; CDP-Choline; CDP-Ethanolamine; Carbon dioxide; Choline; Cytidine monophosphate; Cytidine triphosphate; DG(14:0/18:3(6Z,9Z,12Z)/0:0); Ethanolamine; Hydrogen Ion; O-Phosphoethanolamine; PC(14:0/18:3(6Z,9Z,12Z)); PE(14:0/18:3(6Z,9Z,12Z)); PE-NMe(14:0/18:3(6Z,9Z,12Z)); PE-NMe2(14:0/18:3(6Z,9Z,12Z)); PS(14:0/18:3(6Z,9Z,12Z)); Phosphorylcholine; Pyrophosphate; S-Adenosylhomocysteine; S-Adenosylmethionine

References
PMID 15489334, PMID 21183079, PMID 19468303, PMID 15161093, PMID 12693553